One subsystem of AGORA2 Escherichia coli 178900, a genome-scale metabolic model of Escherichia coli 178900, version 2.01: 23 reactions and 20 genes.

reaction | equation | compartment | EC | gene rule | PMID
S-Adenosyl-L-methionine:zymosterol C-methyltransferase | S-Adenosyl-L-methionine + zymosterol ⇌ S-Adenosyl-L-homocysteine + Fecosterol + H+ | cytosol | - | EC178900_RS17155 or WP_000816241.1 | -
S-Adenosyl-L-methionine: Cycloartenol Methyltransferase | S-Adenosyl-L-methionine + Cycloartenol ⇌ 24-Methylenecycloartanol + S-Adenosyl-L-homocysteine + H+ | cytosol | - | EC178900_RS17155 or WP_000816241.1 | -
S-Adenosyl-L-methionine:cytochrome-c-L-lysine N6-methyltransferase | Protein N6,N6-dimethyl-L-lysine + S-Adenosyl-L-methionine ⇌ Protein N6,N6,N6-trimethyl-L-lysine + S-Adenosyl-L-homocysteine | cytosol | - | EC178900_RS14130 | -
S-Adenosyl-L-methionine:calmodulin-L-lysine N6-methyltransferase | S-Adenosyl-L-methionine + Calmodulin L-lysine ⇌ S-Adenosyl-L-homocysteine + Calmodulin N6-methyl-L-lysine + H+ | cytosol | - | EC178900_RS14130 | -
S-adenosyl-L-methionine:16-methoxy-2,3-dihydro-3-hydroxytabersonine N-methyltransferase | 16-Methoxy-2,3-dihydro-3-hydroxytabersonine + S-Adenosyl-L-methionine ⇌ S-Adenosyl-L-homocysteine + Deacetoxyvindoline + H+ | cytosol | - | EC178900_RS02755 or WP_000805499.1 | -
S-Adenosyl-L-methionine:5,7,4-trihydroxyflavone 4-O-methyltransferase | S-Adenosyl-L-methionine + Apigenin ⇌ Acacetin + S-Adenosyl-L-homocysteine + H+ | cytosol | - | WP_000098896.1 or EC178900_RS11055 | -
malonyl-CoA:4-coumaroyl-CoA malonyltransferase (cyclizing, reducing) | 4-coumaroyl-CoA(4-) + 4 H+ + 3 Malonyl-CoA + NADPH ⇌ 3 CO2 + 4 CoA + H2O + Isoliquiritigenin + NADP+ | cytosol | - | WP_001206198.1 | -
hydroxycinnamoyl-CoA:anthocyanidin 3,5-diglucoside 5-O-glucoside-6-O-hydroxycinnamoyltransferase | Caffeoyl-CoA + Pelargonidin 3,5-di-beta-D-glucoside ⇌ CoA + H+ + Pelargonidin 3-glucoside 5-caffeoylglucoside | cytosol | - | EC178900_RS22300 | -
hydroxycinnamoyl-CoA:anthocyanidin 3,5-diglucoside 5-O-glucoside-6-O-hydroxycinnamoyltransferase | Caffeoyl-CoA + Delphinidin 3,5-diglucoside ⇌ CoA + Delphinidin 3-glucoside 5-caffoyl-glucoside + H+ | cytosol | - | EC178900_RS22300 | -
hydroxycinnamoyl-CoA:anthocyanidin 3,5-diglucoside 5-O-glucoside-6-O-hydroxycinnamoyltransferase | 4-coumaroyl-CoA(4-) + Pelargonidin 3,5-di-beta-D-glucoside ⇌ Pelargonidin 3-O-beta-D-glucoside 5-O-(6-coumaroyl-beta-D-glucoside) + CoA | cytosol | - | EC178900_RS22300 | -
hydroxycinnamoyl-CoA:anthocyanidin 3,5-diglucoside 5-O-glucoside-6-O-hydroxycinnamoyltransferase | 4-coumaroyl-CoA(4-) + Delphinidin 3,5-diglucoside ⇌ Delphinidin 3-O-beta-D-glucoside 5-O-(6-coumaroyl-beta-D-glucoside) + CoA | cytosol | - | EC178900_RS22300 | -
hydroxycinnamoyl-CoA:anthocyanidin 3,5-diglucoside 5-O-glucoside-6-O-hydroxycinnamoyltransferase | Caffeoyl-CoA + Cyanin ⇌ Cyanidin 3-glucoside 5-caffeoylglucoside + CoA + H+ | cytosol | - | EC178900_RS22300 | -
hydroxycinnamoyl-CoA:anthocyanidin 3,5-diglucoside 5-O-glucoside-6-O-hydroxycinnamoyltransferase | 4-coumaroyl-CoA(4-) + Cyanin ⇌ Cyanidin 3-O-beta-D-glucoside 5-O-(6-coumaroyl-beta-D-glucoside) + CoA | cytosol | - | EC178900_RS22300 | -
4-Methylumbelliferyl-acetate acylhydrolase | 4-Methylumbelliferyl acetate + H2O ⇌ Acetate + H+ + Hymecromone | cytosol | - | WP_000801858.1 or EC178900_RS04735 | -
Malonyl-CoA:anthranilate N-malonyltransferase | anthranilate + Malonyl-CoA ⇌ CoA + N-Malonylanthranilate | cytosol | - | EC178900_RS02910 or WP_001186650.1 | -
(R)-mandelate:NAD+ 2-oxidoreductase | NAD+ + (R)-Mandelate ⇌ Benzoylformate + H+ + NADH | cytosol | - | WP_000799956.1 or EC178900_RS20655 | -
quercetin:oxygen 2,3-oxidoreductase (decyclizing) | O2 + Quercetin ⇌ 2-Protocatechoylphloroglucinolcarboxylate + carbon monoxide | cytosol | - | WP_000639826.1 | -
(R)-(+)-Citronellal:NAD+ Oxidoreductase | H2O + NAD+ + (R)-(+)-Citronellal ⇌ Citronellate + 2 H+ + NADH | cytosol | - | WP_000799956.1 or EC178900_RS20655 | -
(S)-(-)-Citronellal:NAD+ Oxidoreductase | H2O + NAD+ + (S)-3,7-Dimethyloct-6-enal ⇌ Citronellate + 2 H+ + NADH | cytosol | - | EC178900_RS20655 or WP_000799956.1 | -
thiomorpholine-3-carboxylate:NADP+ 5,6-oxidoreductase | NADP+ + Thiomorpholine 3-carboxylate ⇌ 3,4-Dehydrothiomorpholine-3-carboxylate + H+ + NADPH | cytosol | - | EC178900_RS07115 or WP_001028095.1 | -
thiomorpholine-3-carboxylate:NAD+ 5,6-oxidoreductase | NAD+ + Thiomorpholine 3-carboxylate ⇌ 3,4-Dehydrothiomorpholine-3-carboxylate + H+ + NADH | cytosol | - | EC178900_RS07115 or WP_001028095.1 | -
violaxanthin-neoxanthin isomerase (epoxide-opening) | Violaxanthin ⇌ Neoxanthin | cytosol | - | EC178900_RS26315 or EC178900_RS06140 | -
violaxanthin-neoxanthin isomerase (epoxide-opening) | 9-cis-Neoxanthin ⇌ 9-cis-Violaxanthin | cytosol | - | EC178900_RS06140 or EC178900_RS26315 | -

Genes: EC178900_RS17155, WP_000816241.1, EC178900_RS14130, WP_001206198.1, EC178900_RS22300, WP_000801858.1, EC178900_RS04735, EC178900_RS02910, WP_001186650.1, EC178900_RS02755, WP_000805499.1, WP_000799956.1, EC178900_RS20655, WP_000639826.1, WP_000098896.1, EC178900_RS11055, EC178900_RS07115, WP_001028095.1, EC178900_RS26315, EC178900_RS06140

Subsystem: Flavonoid, isoflavonoid, and polyphenol metabolism